One subsystem of Mycoplasma_genitalium_G-37_SEED_model (yw595/SEED), a genome-scale metabolic model of Mycoplasmoides genitalium: 5 reactions and 4 genes.
The model file names no subsystems; reactions are grouped by the subsystem or pathway that their identifiers have in BiGG, VMH, KEGG or MetaCyc, so a group may be only a fragment of its pathway.

- ATP + NAD <-> NADP + ADP in the cytosol. ATP:NAD+ 2'-phosphotransferase (EC 2.7.1.23), encoded by peg.130.
- H2O + ATP + PRPP + Niacin -> ADP + Phosphate + PPi + Nicotinate ribonucleotide in the cytosol. nicotinic acid mononucleotide pyrophosphorylase (EC 2.4.2.11), encoded by peg.37.
- ATP + Nicotinate ribonucleotide <-> PPi + Deamido-NAD in the cytosol. ATP:nicotinamide-nucleotide adenylyltransferase (EC 2.7.7.18), encoded by peg.246.
- ATP + NH3 + Deamido-NAD -> NAD + PPi + AMP in the cytosol. Deamino-NAD+:ammonia ligase (AMP-forming) (EC 6.3.1.5, 6.3.5.1), encoded by peg.398.
- ATP + Nicotinamide ribonucleotide <-> NAD + PPi in the cytosol. ATP:nicotinamide-nucleotide adenylyltransferase (EC 2.7.7.18), encoded by peg.246.

Genes: peg.130, peg.398, peg.37, peg.246

Subsystem: Nicotinate and nicotinamide metabolism